Path2Models BMID000000140420: Histidine metabolism
Organism: Hirschia baltica (strain ATCC 49814 / DSM 5838 / IFAM 1418)
19 reactions and 26 genes.
The model assigns no subsystems; reactions are grouped by the KEGG pathway of their KEGG reaction, so a group may be only a fragment of its pathway. Arrows are two-way because the pipeline did not curate directions.

- ATP + 5-phosphoribosyl diphosphate <=> diphosphate(3-) + 1-(5-phospho-D-ribosyl)-ATP in the intracellular. 1-(5-phospho-D-ribosyl)-ATP:diphosphate phospho-alpha-D-ribosyl-transferase (EC 2.4.2.17), encoded by Hbal_0956 or Hbal_0957 or MetaCyc_GHMV_970_MONOMER.
- H(+) + diphosphate(3-) + 1-(5-phosphoribosyl)-5'-AMP <=> 1-(5-phospho-D-ribosyl)-ATP + H2O in the intracellular. Phosphoribosyl-ATP pyrophosphohydrolase (EC 3.6.1.31), encoded by Hbal_3139 or MetaCyc_GHMV_3187_MONOMER.
- 3-(imidazol-4-yl)-2-oxopropyl phosphate(2-) + H2O <=> D-erythro-1-(imidazol-4-yl)glycerol 3-phosphate(2-) in the intracellular. D-erythro-1-(Imidazol-4-yl)glycerol 3-phosphate hydro-lyase (EC 4.2.1.19), encoded by Hbal_3133 or MetaCyc_GHMV_3181_MONOMER.
- H(+) + D-erythro-1-(imidazol-4-yl)glycerol 3-phosphate(2-) + 5-amino-1-(5-phospho-D-ribosyl)imidazole-4-carboxamide(2-) + L-glutamate <=> 5-[(5-phospho-1-deoxy-D-ribulos-1-ylimino)methylamino]-1-(5-phospho-D-ribosyl)imidazole-4-carboxamide + L-glutamine zwitterion in the intracellular. R04558 (EC 2.4.2.-, 4.1.3.-), encoded by Hbal_3138 or Hbal_3134 or MetaCyc_GHMV_3186_MONOMER.
- 1-(5-phospho-D-ribosyl)-5-[(5-phospho-D-ribosylamino)methylideneamino]imidazole-4-carboxamide(4-) <=> 5-[(5-phospho-1-deoxy-D-ribulos-1-ylimino)methylamino]-1-(5-phospho-D-ribosyl)imidazole-4-carboxamide in the intracellular. N-(5'-Phospho-D-ribosylformimino)-5-amino-1- (5''-phospho-D-ribosyl)-4-imidazolecarboxamide ketol-isomerase (EC 5.3.1.16), encoded by Hbal_3135 or MetaCyc_GHMV_3183_MONOMER.
- 1-(5-phospho-D-ribosyl)-5-[(5-phospho-D-ribosylamino)methylideneamino]imidazole-4-carboxamide(4-) <=> 1-(5-phosphoribosyl)-5'-AMP + H2O in the intracellular. 1-(5-phospho-D-ribosyl)-AMP 1,6-hydrolase (EC 3.5.4.19), encoded by Hbal_2382 or MetaCyc_GHMV_2426_MONOMER.
- H(+) + H2O + 4-Imidazolone-5-propanoate <=> H(+) + formyl-isoglutamine in the intracellular. R04282, no gene assigned.
- H(+) + H2O + 4-Imidazolone-5-propanoate <=> H(+) + N-formimidoyl-L-glutamate(1-) in the intracellular. 4-imidazolone-5-propanoate amidohydrolase (EC 3.5.2.7), encoded by MetaCyc_GHMV_1330_MONOMER.
- H2O + N-formimidoyl-L-glutamate(1-) <=> N-formyl-L-glutamate(2-) + NH4(+) in the intracellular. N-Formimino-L-glutamate iminohydrolase (EC 3.5.3.13), no gene assigned.
- formate + L-glutamate <=> N-formyl-L-glutamate(2-) + H2O in the intracellular. N-Formyl-L-glutamate amidohydrolase (EC 3.5.1.68), encoded by MetaCyc_GHMV_3034_MONOMER.
- NH4(+) + trans-urocanate <=> L-histidine zwitterion in the intracellular. L-histidine ammonia-lyase (urocanate-forming) (EC 4.3.1.3), encoded by Hbal_1315 or MetaCyc_GHMV_1330_MONOMER.
- H2O + L-histidinal + NAD(+) <=> 2 H(+) + NADH(2-) + L-histidine zwitterion in the intracellular. L-histidinal:NAD+ oxidoreductase (EC 1.1.1.23), encoded by Hbal_1769 or MetaCyc_GHMV_1792_MONOMER.
- 2 H(+) + NADH(2-) + imidazole-4-acetate <=> imidazole-4-acetaldehyde + H2O + NAD(+) in the intracellular. Imidazole acetaldehyde:NAD+ oxidoreductase (EC 1.2.1.3), encoded by Hbal_2744 or MetaCyc_GHMV_2789_MONOMER.
- H(+) + NADH(2-) + L-histidinal <=> L-histidinol(1+) + NAD(+) in the intracellular. L-Histidinol:NAD+ oxidoreductase (EC 1.1.1.23), encoded by Hbal_1769 or MetaCyc_GHMV_1792_MONOMER.
- L-histidinol(1+) + phosphate <=> L-histidinol phosphate(1-) + H2O in the intracellular. L-Histidinol-phosphate phosphohydrolase (EC 3.1.3.15), encoded by MetaCyc_GHMV_909_MONOMER or MetaCyc_GHMV_3036_MONOMER.
- 3-(imidazol-4-yl)-2-oxopropyl phosphate(2-) + L-glutamate <=> L-histidinol phosphate(1-) + 2-oxoglutarate in the intracellular. 5-Amino-2-oxopentanoate:2-oxoglutarate aminotransferase (EC 2.6.1.9), encoded by Hbal_0227 or MetaCyc_GHMV_228_MONOMER.
- H(+) + H2O + 4-oxoglutaramate <=> H(+) + NH4(+) + 2-oxoglutarate in the intracellular. R00270, no gene assigned.
- H2O + N-formimidoyl-L-glutamate(1-) <=> formamide + L-glutamate in the intracellular. N-Formimino-L-glutamate formiminohydrolase (EC 3.5.3.8), encoded by MetaCyc_GHMV_2770_MONOMER.
- H(+) + 4-Imidazolone-5-propanoate <=> H(+) + H2O + trans-urocanate in the intracellular. 4,5-Dihydro-4-oxo-5-imidazolepropanoate hydro-lyase (EC 4.2.1.49), no gene assigned.

Genes: Hbal_1315, MetaCyc_GHMV_1330_MONOMER, Hbal_2744, MetaCyc_GHMV_2789_MONOMER, Hbal_0956, Hbal_0957, MetaCyc_GHMV_970_MONOMER, Hbal_1769, MetaCyc_GHMV_1792_MONOMER, Hbal_0227, MetaCyc_GHMV_228_MONOMER, Hbal_3133, MetaCyc_GHMV_3181_MONOMER, Hbal_3135, MetaCyc_GHMV_3183_MONOMER, Hbal_2382, MetaCyc_GHMV_2426_MONOMER, Hbal_3139, MetaCyc_GHMV_3187_MONOMER, Hbal_3138, Hbal_3134, MetaCyc_GHMV_3186_MONOMER, MetaCyc_GHMV_2770_MONOMER, MetaCyc_GHMV_909_MONOMER, MetaCyc_GHMV_3036_MONOMER, MetaCyc_GHMV_3034_MONOMER